Aminosugar metabolism in Eggerthella lenta
Subsystem of Eggerthella lenta A2 (maitevs/proyecto_redes), a genome-scale metabolic model of Eggerthella lenta. It holds 6 reactions and 22 genes.
The model file names no subsystems; reactions are grouped by the subsystem or pathway that their identifiers have in BiGG, VMH, KEGG or MetaCyc, so a group may be only a fragment of its pathway.

reaction | equation | compartment | EC | gene rule | PMID
UAG2EMA: UDP-N-acetyl-D-glucosamine 2-epimerase (Hydrolysis) | H2O + UDP-N-acetyl-alpha-D-glucosamine(2-) ⇌ N-acetyl-D-mannosamine + H+ + UDP | cytosol | 3.2.1.183, 5.1.3.14, 5.1.3.7 | Eggerthella_lenta_A2_CDS_2615_CDS or Eggerthella_lenta_A2_CDS_2615 or Eggerthella_lenta_A2_CDS_1491_CDS or Eggerthella_lenta_A2_CDS_1491 or Eggerthella_lenta_A2_CDS_2614_CDS or Eggerthella_lenta_A2_CDS_762_CDS or Eggerthella_lenta_A2_CDS_2614 or Eggerthella_lenta_A2_CDS_762 | -
ACNAMS: N-acetylneuraminate synthase | N-acetyl-D-mannosamine + H2O + Phosphoenolpyruvate → N-acetylneuraminate + phosphate | cytosol | - | Eggerthella_lenta_A2_CDS_1803 or Eggerthella_lenta_A2_CDS_1803_CDS or Eggerthella_lenta_A2_CDS_2610_CDS or Eggerthella_lenta_A2_CDS_2610 | -
CMPSAS: CMP Sialic Acid Synthase | N-acetylneuraminate + CTP → CMP-N-acetyl-beta-neuraminate(2-) + Diphosphate | cytosol | - | Eggerthella_lenta_A2_CDS_1804_CDS or Eggerthella_lenta_A2_CDS_1804 or Eggerthella_lenta_A2_CDS_2609_CDS or Eggerthella_lenta_A2_CDS_2609 | -
UAGCVT_r: UDP-N-acetylglucosamine 1-carboxyvinyltransferase (EC 2.5.1.7) | Phosphoenolpyruvate + UDP-N-acetyl-alpha-D-glucosamine(2-) ⇌ phosphate + UDP-N-acetyl-3-O-(1-carboxyvinyl)-D-glucosamine | cytosol | 2.5.1.7 | Eggerthella_lenta_A2_CDS_1024 or Eggerthella_lenta_A2_CDS_1024_CDS | -
UACMAMAT: Beta-1,4-N-acetylmannosaminyltransferase | UDP-N-acetyl-D-mannosamine + Undecaprenyl diphospho-N-acetyl-glucosamine ⇌ N-Acetyl-beta-D-mannosaminyl-1,4-N-acetyl-D- glucosaminyldiphosphoundecaprenol + H+ + UDP | cytosol | - | - | -
G4E: UDPglucosamine 4-epimerase | UDP-glucosamine ⇌ UDP-galactosamine | cytosol | - | Eggerthella_lenta_A2_CDS_2598 or Eggerthella_lenta_A2_CDS_3083 or Eggerthella_lenta_A2_CDS_2598_CDS or Eggerthella_lenta_A2_CDS_3083_CDS | -

Genes: Eggerthella_lenta_A2_CDS_1804_CDS, Eggerthella_lenta_A2_CDS_1804, Eggerthella_lenta_A2_CDS_2609_CDS, Eggerthella_lenta_A2_CDS_2609, Eggerthella_lenta_A2_CDS_2615_CDS, Eggerthella_lenta_A2_CDS_2615, Eggerthella_lenta_A2_CDS_1491_CDS, Eggerthella_lenta_A2_CDS_1491, Eggerthella_lenta_A2_CDS_2614_CDS, Eggerthella_lenta_A2_CDS_762_CDS, Eggerthella_lenta_A2_CDS_2614, Eggerthella_lenta_A2_CDS_762, Eggerthella_lenta_A2_CDS_1024, Eggerthella_lenta_A2_CDS_1024_CDS, Eggerthella_lenta_A2_CDS_1803, Eggerthella_lenta_A2_CDS_1803_CDS, Eggerthella_lenta_A2_CDS_2610_CDS, Eggerthella_lenta_A2_CDS_2610, Eggerthella_lenta_A2_CDS_2598, Eggerthella_lenta_A2_CDS_3083, Eggerthella_lenta_A2_CDS_2598_CDS, Eggerthella_lenta_A2_CDS_3083_CDS